# Nucleotide metabolism - Herbiconiux salviae
KEGG pathway hea01232
Organism: Herbiconiux salviae (Prokaryotes > Bacteria > Actinomycetota > Herbiconiux)
Genes are placed on KEGG's reference pathway by orthology. The organism may not use every step.
Class: Pathway map

## Deoxyribonucleotide biosynthesis, ADP/GDP/CDP/UDP => dATP/dGTP/dCTP/dUTP (module M00053, complete in this genome)
1. ADP => dADP. dADP + Thioredoxin disulfide + H2O <=> Thioredoxin + ADP (R02017, EC 1.17.4.1). Catalysed by ribonucleoside-diphosphate reductase alpha chain: nrdE (HL652_14250); ribonucleoside-diphosphate reductase beta chain: nrdF (HL652_14245).
2. dADP <=> dATP. ATP + dADP <=> ADP + dATP (R01137, EC 2.7.4.6). Catalysed by nucleoside-diphosphate kinase: ndk (HL652_06370).
3. New starting compound: GDP => dGDP. dGDP + Thioredoxin disulfide + H2O <=> GDP + Thioredoxin (R02019, EC 1.17.4.1). Catalysed by ribonucleoside-diphosphate reductase alpha chain: nrdE; ribonucleoside-diphosphate reductase beta chain: nrdF.
4. dGDP <=> dGTP. ATP + dGDP <=> ADP + dGTP (R01857, EC 2.7.4.6). Catalysed by nucleoside-diphosphate kinase: ndk.
5. New starting compound: CDP => dCDP. dCDP + Thioredoxin disulfide + H2O <=> Thioredoxin + CDP (R02024, EC 1.17.4.1). Catalysed by ribonucleoside-diphosphate reductase alpha chain: nrdE; ribonucleoside-diphosphate reductase beta chain: nrdF.
6. dCDP <=> dCTP. ATP + dCDP <=> ADP + dCTP (R02326, EC 2.7.4.6). Catalysed by nucleoside-diphosphate kinase: ndk.
7. New starting compound: UDP <=> dUDP. dUDP + Thioredoxin disulfide + H2O <=> Thioredoxin + UDP (R02018, EC 1.17.4.1). Catalysed by ribonucleoside-diphosphate reductase alpha chain: nrdE; ribonucleoside-diphosphate reductase beta chain: nrdF.
8. dUDP <=> dUTP. ATP + dUDP <=> ADP + dUTP (R02331, EC 2.7.4.6). Catalysed by nucleoside-diphosphate kinase: ndk.

## Pyrimidine deoxyribonucleotide biosynthesis, UDP => dTTP (module M00938, complete in this genome)
1. UDP <=> dUDP. Reaction R02018 (nrdE, nrdF), as in step 7 of module M00053.
2. dUDP <=> dUTP. Reaction R02331 (ndk), as in step 8 of module M00053.
3. dUTP => dUMP. dUTP + H2O <=> dUMP + Diphosphate (R02100, EC 3.6.1.23). Catalysed by dUTP diphosphatase: dut (HL652_08425).
4. dUMP => dTMP. dUMP + 5,10-Methylenetetrahydrofolate <=> Dihydrofolate + dTMP (R02101, EC 2.1.1.45). Catalysed by thymidylate synthase: HL652_00985.
5. dTMP => dTDP. ATP + dTMP <=> ADP + dTDP (R02094, EC 2.7.4.9). Catalysed by dTMP kinase: HL652_13370.
6. dTDP <=> dTTP. ATP + dTDP <=> ADP + dTTP (R02093, EC 2.7.4.6). Catalysed by nucleoside-diphosphate kinase: ndk.

## Guanine ribonucleotide biosynthesis, IMP => GDP,GTP (module M00050, complete in this genome)
1. IMP => Xanthosine 5'-phosphate. IMP + NAD+ + H2O <=> Xanthosine 5'-phosphate + NADH + H+ (R01130, EC 1.1.1.205). Catalysed by IMP dehydrogenase: guaB (HL652_01475), HL652_01495.
2. Xanthosine 5'-phosphate => GMP. ATP + Xanthosine 5'-phosphate + Ammonia <=> AMP + Diphosphate + GMP (R01230, EC 6.3.5.2). Catalysed by GMP synthase (glutamine-hydrolysing): HL652_00050, guaA (HL652_01525). Alternatively: ATP + Xanthosine 5'-phosphate + L-Glutamine + H2O <=> AMP + Diphosphate + GMP + L-Glutamate (R01231, EC 6.3.5.2). Catalysed by GMP synthase (glutamine-hydrolysing): HL652_00050, guaA.
3. GMP <=> GDP. ATP + GMP <=> ADP + GDP (R00332, EC 2.7.4.8). Catalysed by guanylate kinase: gmk (HL652_08130).
4. GDP <=> GTP. ATP + GDP <=> ADP + GTP (R00330, EC 2.7.4.6). Catalysed by nucleoside-diphosphate kinase: ndk.

## Pyrimidine ribonucleotide biosynthesis, UMP => UDP/UTP,CDP/CTP (module M00052, complete in this genome)
1. UMP <=> UDP. ATP + UMP <=> ADP + UDP (R00158, EC 2.7.4.22). Catalysed by uridylate kinase: HL652_03945.
2. UDP <=> UTP. ATP + UDP <=> ADP + UTP (R00156, EC 2.7.4.6). Catalysed by nucleoside-diphosphate kinase: ndk.
3. UTP => CTP. ATP + UTP + Ammonia <=> ADP + Orthophosphate + CTP (R00571, EC 6.3.4.2). Catalysed by CTP synthase: HL652_05130. Alternatively: ATP + UTP + L-Glutamine + H2O <=> ADP + Orthophosphate + CTP + L-Glutamate (R00573, EC 6.3.4.2). Catalysed by CTP synthase: HL652_05130.
4. CTP <=> CDP. ATP + CDP <=> ADP + CTP (R00570, EC 2.7.4.6). Catalysed by nucleoside-diphosphate kinase: ndk.

## Adenine ribonucleotide biosynthesis, IMP => ADP,ATP (module M00049, complete in this genome)
1. IMP => N6-(1,2-Dicarboxyethyl)-AMP. GTP + IMP + L-Aspartate <=> GDP + Orthophosphate + N6-(1,2-Dicarboxyethyl)-AMP (R01135, EC 6.3.4.4). Catalysed by adenylosuccinate synthase: HL652_16245.
2. N6-(1,2-Dicarboxyethyl)-AMP => AMP. N6-(1,2-Dicarboxyethyl)-AMP <=> Fumarate + AMP (R01083, EC 4.3.2.2). Catalysed by adenylosuccinate lyase: purB (HL652_18715).
3. AMP <=> ADP. ATP + AMP <=> 2 ADP (R00127, EC 2.7.4.3). Catalysed by adenylate kinase: HL652_01270.
4. ADP <=> ATP. ATP + NDP <=> ADP + Nucleoside triphosphate (R00331, EC 2.7.4.6). Catalysed by nucleoside-diphosphate kinase: ndk.

## Adenine ribonucleotide degradation, AMP => Urate (module M00958, partly present)
1. AMP => IMP. Reaction R00181. No gene is listed for this step.
2. IMP => Inosine. IMP + H2O <=> Inosine + Orthophosphate (R01126, EC 3.1.3.5). Catalysed by 5'-nucleotidase: HL652_15970, HL652_15975; 5'-nucleotidase: HL652_17740.
3. From the substrate of step 1: AMP => Adenosine. AMP + H2O <=> Adenosine + Orthophosphate (R00183, EC 3.1.3.5). Catalysed by 5'-nucleotidase: HL652_15970, HL652_15975; 5'-nucleotidase: HL652_17740.
4. Adenosine => Inosine. Adenosine + H2O <=> Inosine + Ammonia (R01560, EC 3.5.4.4). Catalysed by adenosine deaminase: HL652_13135.
5. Inosine <=> Hypoxanthine. Inosine + Orthophosphate <=> Hypoxanthine + alpha-D-Ribose 1-phosphate (R01863, EC 2.4.2.1). Catalysed by purine-nucleoside phosphorylase: HL652_13090.
6. Hypoxanthine => Xanthine. Reaction R01768 or R01769. No gene is listed for this step.
7. Xanthine => Urate. Reaction R02103 or R02107. No gene is listed for this step.

## Guanine ribonucleotide degradation, GMP => Urate (module M00959, partly present)
1. GMP => Guanosine. GMP + H2O <=> Guanosine + Orthophosphate (R01227, EC 3.1.3.5). Catalysed by 5'-nucleotidase: HL652_15970, HL652_15975; 5'-nucleotidase: HL652_17740.
2. Guanosine <=> Guanine. Guanosine + Orthophosphate <=> Guanine + alpha-D-Ribose 1-phosphate (R02147, EC 2.4.2.1). Catalysed by purine-nucleoside phosphorylase: HL652_13090.
3. Guanine => Xanthine. Guanine + H2O <=> Xanthine + Ammonia (R01676, EC 3.5.4.3). Catalysed by guanine deaminase: guaD (HL652_10810).
4. Xanthine => Urate. Reaction R02103 or R02107. No gene is listed for this step.

## Further reactions
- Adenine <=> AMP. AMP + Diphosphate <=> Adenine + 5-Phospho-alpha-D-ribose 1-diphosphate (R00190, EC 2.4.2.7). Catalysed by adenine phosphoribosyltransferase: HL652_03745.
- Adenine => Hypoxanthine. Adenine + H2O <=> Hypoxanthine + Ammonia (R01244, EC 3.5.4.2). Catalysed by adenine deaminase: HL652_09230.
- Hypoxanthine => IMP. IMP + Diphosphate <=> Hypoxanthine + 5-Phospho-alpha-D-ribose 1-diphosphate (R01132, EC 2.4.2.8). Catalysed by hypoxanthine phosphoribosyltransferase: hpt (HL652_00670).
- GMP => IMP. IMP + Ammonia + NADP+ <=> GMP + NADPH + H+ (R01134, EC 1.7.1.7). Catalysed by GMP reductase: HL652_09375.
- dGTP => Deoxyguanosine. dGTP + H2O <=> Deoxyguanosine + Triphosphate (R01856, EC 3.1.5.1). Catalysed by dGTPase: HL652_08730, dgt (HL652_11855).
- dGMP => Deoxyguanosine. dGMP + H2O <=> Deoxyguanosine + Orthophosphate (R01968, EC 3.1.3.5). Catalysed by 5'-nucleotidase: HL652_15970, HL652_15975; 5'-nucleotidase: HL652_17740.
- Deoxyguanosine <=> Guanine. Deoxyguanosine + Orthophosphate <=> Guanine + 2-Deoxy-D-ribose 1-phosphate (R01969, EC 2.4.2.1). Catalysed by purine-nucleoside phosphorylase: HL652_13090.
- Guanine => GMP. GMP + Diphosphate <=> Guanine + 5-Phospho-alpha-D-ribose 1-diphosphate (R01229, EC 2.4.2.8). Catalysed by hypoxanthine phosphoribosyltransferase: hpt.
- dGMP <=> dGDP. ATP + dGMP <=> ADP + dGDP (R02090, EC 2.7.4.8). Catalysed by guanylate kinase: gmk.
- Cytosine => Uracil. Cytosine + H2O <=> Uracil + Ammonia (R00974, EC 3.5.4.1). Catalysed by cytosine/creatinine deaminase: HL652_10605; cytosine/creatinine deaminase: HL652_14505.
- Uracil => UMP. UMP + Diphosphate <=> Uracil + 5-Phospho-alpha-D-ribose 1-diphosphate (R00966, EC 2.4.2.9). Catalysed by uracil phosphoribosyltransferase: upp (HL652_00040); pyrimidine operon attenuation protein / uracil phosphoribosyltransferase: pyrR (HL652_08165).
- UMP => Uridine. UMP + H2O <=> Uridine + Orthophosphate (R00963, EC 3.1.3.5, 3.1.3.-). Catalysed by 5'-nucleotidase: HL652_15970, HL652_15975; 5'-nucleotidase: HL652_17740; pyrimidine 5'-nucleotidase: HL652_09605.
- Uridine => Uracil. Uridine + H2O <=> Uracil + D-Ribose (R01080, EC 3.2.2.3). Catalysed by inosine/uridine nucleosidase: HL652_13155.
- CMP => Cytidine. CMP + H2O <=> Cytidine + Orthophosphate (R00511, EC 3.1.3.5, 3.1.3.-). Catalysed by 5'-nucleotidase: HL652_15970, HL652_15975; 5'-nucleotidase: HL652_17740; pyrimidine 5'-nucleotidase: HL652_09605.
- CMP <=> CDP. ATP + CMP <=> ADP + CDP (R00512, EC 2.7.4.25). Catalysed by CMP/dCMP kinase: cmk (HL652_05170).
- Cytidine => Uridine. Cytidine + H2O <=> Uridine + Ammonia (R01878, EC 3.5.4.5). Catalysed by cytidine deaminase: HL652_13175.
- dUMP => dUDP. ATP + dUMP <=> ADP + dUDP (R02098, EC 2.7.4.9). Catalysed by dTMP kinase: HL652_13370.
- dUMP => Deoxyuridine. dUMP + H2O <=> Deoxyuridine + Orthophosphate (R02102, EC 3.1.3.5, 3.1.3.-). Catalysed by 5'-nucleotidase: HL652_15970, HL652_15975; 5'-nucleotidase: HL652_17740; pyrimidine 5'-nucleotidase: HL652_09605.
- Deoxyuridine => dUMP. ATP + Deoxyuridine <=> ADP + dUMP (R02099, EC 2.7.1.21). Catalysed by thymidine kinase: HL652_13500.
- dCMP => Deoxycytidine. dCMP + H2O <=> Deoxycytidine + Orthophosphate (R01664, EC 3.1.3.5, 3.1.3.-). Catalysed by 5'-nucleotidase: HL652_15970, HL652_15975; 5'-nucleotidase: HL652_17740; pyrimidine 5'-nucleotidase: HL652_09605.
- dCMP <=> dCDP. ATP + dCMP <=> ADP + dCDP (R01665, EC 2.7.4.25). Catalysed by CMP/dCMP kinase: cmk.
- Deoxycytidine => Deoxyuridine. Deoxycytidine + H2O <=> Deoxyuridine + Ammonia (R02485, EC 3.5.4.5). Catalysed by cytidine deaminase: HL652_13175.
- dCTP => dUTP. dCTP + H2O <=> dUTP + Ammonia (R02325, EC 3.5.4.13). Catalysed by dCTP deaminase: HL652_18530.
- dTMP => Thymidine. dTMP + H2O <=> Thymidine + Orthophosphate (R01569, EC 3.1.3.5, 3.1.3.-). Catalysed by 5'-nucleotidase: HL652_15970, HL652_15975; 5'-nucleotidase: HL652_17740; pyrimidine 5'-nucleotidase: HL652_09605.
- Thymidine => dTMP. ATP + Thymidine <=> ADP + dTMP (R01567, EC 2.7.1.21). Catalysed by thymidine kinase: HL652_13500.
- Thymidine <=> Thymine. Thymidine + Orthophosphate <=> Thymine + 2-Deoxy-D-ribose 1-phosphate (R01570, EC 2.4.2.4). Catalysed by thymidine phosphorylase: HL652_13170.
- dTTP => dTMP. dTTP + H2O <=> dTMP + Diphosphate (R11323, EC 3.6.1.-). Catalysed by nucleoside triphosphate pyrophosphatase: maf (HL652_13055).
- Inosine => Hypoxanthine. Inosine + H2O <=> Hypoxanthine + D-Ribose (R01770, EC 3.2.2.2). Catalysed by inosine/uridine nucleosidase: HL652_13155.
- Adenosine <=> Adenine. Adenosine + Orthophosphate <=> Adenine + alpha-D-Ribose 1-phosphate (R01561, EC 2.4.2.1). Catalysed by purine-nucleoside phosphorylase: HL652_13090.
- Xanthine => Xanthosine 5'-phosphate. Xanthosine 5'-phosphate + Diphosphate <=> Xanthine + 5-Phospho-alpha-D-ribose 1-diphosphate (R02142, EC 2.4.2.8). Catalysed by hypoxanthine phosphoribosyltransferase: hpt.
- Xanthosine 5'-phosphate => Xanthosine. Xanthosine 5'-phosphate + H2O <=> Xanthosine + Orthophosphate (R02719, EC 3.1.3.5). Catalysed by 5'-nucleotidase: HL652_15970, HL652_15975; 5'-nucleotidase: HL652_17740.
- Xanthosine <=> Xanthine. Xanthosine + Orthophosphate <=> Xanthine + alpha-D-Ribose 1-phosphate (R02297, EC 2.4.2.1). Catalysed by purine-nucleoside phosphorylase: HL652_13090.
- UTP => UMP. UTP + H2O <=> UMP + Diphosphate (R00662, EC 3.6.1.-). Catalysed by nucleoside triphosphate pyrophosphatase: maf.
- CTP => CMP. CTP + H2O <=> CMP + Diphosphate (R00515, EC 3.6.1.-). Catalysed by nucleoside triphosphate pyrophosphatase: maf.
- XTP => Xanthosine 5'-phosphate. XTP + H2O <=> Xanthosine 5'-phosphate + Diphosphate (R02720, EC 3.6.1.66). Catalysed by XTP/dITP diphosphohydrolase: rdgB (HL652_09490).
- dIDP <=> dITP. ATP + dIDP <=> ADP + dITP (R03530, EC 2.7.4.6). Catalysed by nucleoside-diphosphate kinase: ndk.
- dITP => 2'-Deoxyinosine 5'-phosphate. dITP + H2O <=> 2'-Deoxyinosine 5'-phosphate + Diphosphate (R03531, EC 3.6.1.66). Catalysed by XTP/dITP diphosphohydrolase: rdgB.
- 2'-Deoxyinosine 5'-phosphate => Deoxyinosine. 2'-Deoxyinosine 5'-phosphate + H2O <=> Deoxyinosine + Orthophosphate (R12958, EC 3.1.3.5). Catalysed by 5'-nucleotidase: HL652_15970, HL652_15975; 5'-nucleotidase: HL652_17740.
- Deoxyinosine <=> Hypoxanthine. Deoxyinosine + Orthophosphate <=> Hypoxanthine + 2-Deoxy-D-ribose 1-phosphate (R02748, EC 2.4.2.1). Catalysed by purine-nucleoside phosphorylase: HL652_13090.
- IDP <=> ITP. ATP + IDP <=> ADP + ITP (R00722, EC 2.7.4.6). Catalysed by nucleoside-diphosphate kinase: ndk.
- dAMP <=> dADP. ATP + dAMP <=> ADP + dADP (R01547, EC 2.7.4.3). Catalysed by adenylate kinase: HL652_01270.
- dAMP => Deoxyadenosine. dAMP + H2O <=> Deoxyadenosine + Orthophosphate (R02088, EC 3.1.3.5). Catalysed by 5'-nucleotidase: HL652_15970, HL652_15975; 5'-nucleotidase: HL652_17740.
- Deoxyadenosine => Deoxyinosine. Deoxyadenosine + H2O <=> Deoxyinosine + Ammonia (R02556, EC 3.5.4.4). Catalysed by adenosine deaminase: HL652_13135.
- Deoxyadenosine <=> Adenine. Deoxyadenosine + Orthophosphate <=> Adenine + 2-Deoxy-D-ribose 1-phosphate (R02557, EC 2.4.2.1). Catalysed by purine-nucleoside phosphorylase: HL652_13090.

## Modules complete in this genome
- Adenine ribonucleotide biosynthesis, IMP => ADP,ATP (M00049)
- Guanine ribonucleotide biosynthesis, IMP => GDP,GTP (M00050)
- Pyrimidine ribonucleotide biosynthesis, UMP => UDP/UTP,CDP/CTP (M00052)
- Deoxyribonucleotide biosynthesis, ADP/GDP/CDP/UDP => dATP/dGTP/dCTP/dUTP (M00053)
- Pyrimidine deoxyribonucleotide biosynthesis, UDP => dTTP (M00938)
